One subsystem of Acidobacteriota (hariszaf/metabolic_toy_model), a genome-scale metabolic model of an organism or community that the file does not name: 8 reactions and 6 genes.
The model file names no subsystems; reactions are grouped by the subsystem or pathway that their identifiers have in BiGG, VMH, KEGG or MetaCyc, so a group may be only a fragment of its pathway.

- ATP + Toxopyrimidine → ADP + H+ + 4-Amino-5-phosphomethyl-2-methylpyrimidine in the cytosol. ATP:4-amino-5-hydroxymethyl-2-methylpyrimidine 5-phosphotransferase (EC 2.7.1.49), encoded by ENSB:re5d0_Vndz33uIf.
- ATP + H+ + 4-Amino-5-phosphomethyl-2-methylpyrimidine → ADP + 4-Amino-2-methyl-5-diphosphomethylpyrimidine in the cytosol. ATP:4-amino-2-methyl-5-phosphomethylpyrimidine phosphotransferase (EC 2.7.4.7), encoded by ENSB:re5d0_Vndz33uIf.
- 4-Methyl-5--2-phosphoethyl-thiazole + 4-Amino-2-methyl-5-diphosphomethylpyrimidine → PPi + Thiamine phosphate in the cytosol. 2-methyl-4-amino-5-hydroxymethylpyrimidine-diphosphate:4-methyl-5-(2-phosphoethyl)-thiazole 2-methyl-4-aminopyridine-5-methenyltransferase (EC 2.5.1.3), encoded by ENSB:OptwCDWGmL9ccvv.
- ATP + H+ + Thiamine phosphate → ADP + TPP in the cytosol. ATP:thiamin-phosphate phosphotransferase (EC 2.7.4.16), encoded by ENSB:j9Y8PR147LoF8HL.
- 2 H+ + 4-Amino-2-methyl-5-diphosphomethylpyrimidine + 2-(2-Carboxy-4-methylthiazol-5-yl)ethyl phosphate → CO2 + PPi + Thiamine phosphate in the cytosol. thiamine-phosphate diphosphorylase (EC 2.5.1.3), encoded by ENSB:OptwCDWGmL9ccvv.
- S-Adenosyl-L-methionine + AIR ⇌ Formate + L-Methionine + H+ + CO + 4-Amino-5-phosphomethyl-2-methylpyrimidine + 5'-Deoxyadenosine in the cytosol. thiC (gene name) (EC 4.1.99.17), encoded by ENSB:Vq6sAA8sBay6l6X.
- Pyruvate + H+ + Glyceraldehyde3-phosphate → CO2 + 1-deoxy-D-xylulose5-phosphate in the cytosol. 1-Deoxy-D-xylulose-5-phosphate pyruvate-lyase (carboxylating) (EC 2.2.1.7), encoded by ENSB:fhFuKhDQ86h--VA.
- O2 + Glycine → H2O2 + Iminoglycine in the cytosol. glycine oxidase (EC 1.4.3.19), encoded by ENSB:nUyren7yLk8ubkP.

Genes: ENSB:OptwCDWGmL9ccvv, ENSB:re5d0_Vndz33uIf, ENSB:fhFuKhDQ86h--VA, ENSB:j9Y8PR147LoF8HL, ENSB:nUyren7yLk8ubkP, ENSB:Vq6sAA8sBay6l6X

Subsystem: Thiamine metabolism